Methylglyoxal Degradation I (SMP0296086)

Organism: Brevundimonas diminuta 470-4
Category: Metabolite Pathway / Metabolic
Propagated by homology from SMP0002125

Summary
The degradation of methylglyoxal starts with methylglyoxal being degraded by interacting with glutathione and a glyoxalase resulting in the release of a (R)-S-lactoylglutatione. This compound in turn reacts with a water molecule through a glyoxalase II resulting in the releas of glutathione, a hydrogen ion and an R-lactate. The R-lactate in turn reacts with an ubiquinone through a D-lactate dehydrogenase resulting in the release of an ubiquinol and a pyruvate which can then be incorporated the pyruvate metabolism